Reactions with no subsystem in an organism or community that the file does not name (part 7 of 9)
Subsystem of Mergem of iBsu1103 translated to bigg (mergem v1.1.0) (felipeg210303/GEMcompare), a genome-scale metabolic model of an organism or community that the file does not name. It holds 1681 reactions and 1108 genes.

reaction | equation | compartment | EC | gene rule | PMID
rxn05436: 10-methyl-trans-dodec-2-enoyl-ACP:NAD+ oxidoreductase (A-specific) | NADH_C21H27N7O14P2 + H+_H + 10-methyl-trans-dodec-2-enoyl-ACP → NAD+_C21H26N7O14P2 + 10-methyl-dodecanoyl-ACP | cytosol | 1.3.1.0 | peg.1173 or peg.2682 | -
R_BTS_1: rxn02527 | NADH_C21H27N7O14P2 + H+_H + Butanal_C4H8O ⇌ NAD+_C21H26N7O14P2 + 1-Butanol_C4H10O | cytosol | 1.1.1.- | peg.3139 and peg.3140 | -
hibd: 3-Hydroxy-2-methylpropanoate:NAD+ oxidoreductase | NAD+_C21H26N7O14P2 + 3-Hydroxy-2-methylpropanoate_C4H7O3 ⇌ NADH_C21H27N7O14P2 + H+_H + 2-Methyl-3-oxopropanoate_C4H5O3 | cytosol | 1.1.1.31 | peg.799 | -
galurt2rpp: galacturonate transport in via proton symport | H+_H [extracellular] + D-Galacturonate_C6H9O7 [extracellular] ⇌ H+_H [cytosol] + D-Galacturonate_C6H9O7 [cytosol] | several | - | peg.1237 | -
GUI2: D-Galacturonate ketol-isomerase | D-Galacturonate_C6H9O7 ⇌ D-Tagaturonate_C6H9O7 | cytosol | 5.3.1.12 | peg.1231 | -
tagurr: D-Altronate:NAD+ 3-oxidoreductase | NAD+_C21H26N7O14P2 + D-Altronate_C6H11O7 ⇌ NADH_C21H27N7O14P2 + H+_H + D-Tagaturonate_C6H9O7 | cytosol | 1.1.1.58 | peg.1239 | -
rxn05747: NADH dehydrogenase (Menaquinone 7 & cpd00418 proton) | NADH_C21H27N7O14P2 + H+_H + Menaquinone 7 → NAD+_C21H26N7O14P2 + mql7 | cytosol | 1.6.5.3 | peg.1230 or peg.3216 or peg.3226 | -
rxn10045: menaquinol oxidase (7:1 protons) | 0.5 Oxygen_O2 [cytosol] + 2 H+_H [cytosol] + mql7 [cytosol] → H2O_H2O [cytosol] + 2 H+_H [extracellular] + Menaquinone 7 [cytosol] | several | - | (peg.3074 and peg.3075) or (peg.3880 and peg.3881) | -
ECH(3hibutcoa): (S)-3-Hydroxyisobutyryl-CoA hydro-lyase | H2O_H2O + 2-Methylprop-2-enoyl-CoA_C25H37N7O17P3S ⇌ (S)-3-Hydroxyisobutyryl-CoA_C25H39N7O18P3S | cytosol | 4.2.1.17 | peg.1719 or peg.2857 | -
ECOAH1x: (S)-3-Hydroxybutanoyl-CoA hydro-lyase | (S)-3-Hydroxybutanoyl-CoA_C25H39N7O18P3S ⇌ H2O_H2O + Crotonoyl-CoA_C25H37N7O17P3S | cytosol | 4.2.1.17 | peg.1719 or peg.2857 | -
rxn04036: (R)-2-phospho-3-sulfolactate phosphohydrolase | H2O_H2O + (2R)-Phosphosulfolactate → Orthophosphate_HO4P + H+_H + (2R)-3-Sulfolactate | cytosol | 3.1.3.71 | peg.1094 | -
L__LACt2rpp: L-lactate reversible transport via proton symport | H+_H [extracellular] + (S)-Lactate_C3H5O3 [extracellular] ⇌ H+_H [cytosol] + (S)-Lactate_C3H5O3 [cytosol] | several | - | peg.307 or peg.3425 | -
PYNP2r: Uridine:orthophosphate ribosyltransferase | Orthophosphate_HO4P + H+_H + Uridine_C9H12N2O6 ⇌ Uracil_C4H4N2O2 + alpha-D-Ribose 1-phosphate | cytosol | 2.4.2.3 | peg.3945 | -
RIOR: N-Ribosylnicotinamide:orthophosphate ribosyltransferase | Orthophosphate_HO4P + N-Ribosylnicotinamide_C11H15N2O5 ⇌ Nicotinamide_C6H6N2O + alpha-D-Ribose 1-phosphate | cytosol | 2.4.2.1 | peg.2354 or peg.1967 | -
NNAMrm: Nicotinamide amidohydrolase | H2O_H2O + Nicotinamide_C6H6N2O → NH3_H4N + Nicotinate_C6H4NO2 | cytosol | 3.5.1.19 | peg.3179 or peg.17 | -
R_GLNSP2: Undecaprenyl-diphospho-N-acetylmuramoyl-(N-acetylglucosamine)- | ATP_C10H13N5O13P3 + NH3_H4N + Undecaprenyl-diphospho-N-acetylmuramoyl-(N-acetylglucosamine)-L- alanyl-gamma-D-glutamyl-L-lysyl-D-alanyl-D-alanine → ADP_C10H13N5O10P2 + Orthophosphate_HO4P + H+_H + Undecaprenyl-diphospho-N-acetylmuramoyl-(N-acetylglucosamine)-L- alanyl-D-isoglutaminyl-L-lysyl-D-alanyl-D-alanine | cytosol | 6.3.1.2 | peg.1750 | -
rxn07434 | Thiamin diphosphate + H+_H + (S)-3-Methyl-2-oxopentanoic acid → CO2_CO2 + 2-Methyl-1-hydroxybutyl-ThPP_C17H27N4O8P2S | cytosol | 1.2.4.4 | peg.2408 and peg.2409 | -
rxn01816: O-Succinyl-L-homoserine succinate-lyase (adding cysteine) | Succinate_C4H4O4 + H+_H + Cystathionine ⇌ L-Cysteine_C3H7NO2S + O-Succinyl-L-homoserine_C8H12NO6 | cytosol | 2.5.1.48 | peg.1188 | -
cystbl: L-Cysteine L-homocysteine-lyase (deaminating) | H2O_H2O + L-Cysteine_C3H7NO2S → NH3_H4N + Pyruvate_C3H3O3 + Hydrogen sulfide | cytosol | 4.4.1.1 | peg.1189 | -
CYSS_2: O3-Acetyl-L-serine acetate-lyase (adding hydrogen sulfide) | Hydrogen sulfide + O-Acetyl-L-serine_C5H9NO4 → Acetate_C2H3O2 + H+_H + L-Cysteine_C3H7NO2S | cytosol | 2.5.1.47 | peg.3000 or peg.73 | -
rxn10001: Heme C synthase | Heme_C34H30FeN4O4 + 2 L-Cysteine_C3H7NO2S ⇌ Heme C | cytosol | - | MANUAL or OPEN or PROBLEM | -
rxn05740: cpd00155 phosphorylase | Orthophosphate_HO4P + H+_H + Glycogen_C30H52O26 ⇌ D-Glucose 1-phosphate + glycogen(n-1) | cytosol | 2.4.1.1 | peg.3097 | -
g1pt6_2: Glucose-1-phosphate transport via phosphate antiport | 2 Orthophosphate_HO4P [cytosol] + D-Glucose 1-phosphate [extracellular] ⇌ 2 Orthophosphate_HO4P [extracellular] + D-Glucose 1-phosphate [cytosol] | several | - | BIOLOGIN or OPEN or PROBLEM | -
PIt7ir: PIt8 | Orthophosphate_HO4P [extracellular] + 3 Sodium_Na [extracellular] ⇌ Orthophosphate_HO4P [cytosol] + 3 Sodium_Na [cytosol] | several | - | peg.2545 | -
R_ALANA1tx: Sodium-alaninie symporter | L-Alanine_C3H7NO2 [extracellular] + Sodium_Na [extracellular] ⇌ L-Alanine_C3H7NO2 [cytosol] + Sodium_Na [cytosol] | several | - | peg.2784 | -
rxn02875: N-Acetylmuramoyl-Ala amidohydrolase | H2O_H2O + N-Acetylmuramoyl-Ala ⇌ L-Alanine_C3H7NO2 + N-Acetyl-D-muramoate_C11H18NO8 | cytosol | 3.5.1.28 | peg.2423 or peg.2573 or peg.2761 or peg.3568 or peg.153 or peg.3115 or peg.2147 | -
R_UAMAS: UDP-N-acetylmuramate:L-alanine ligase (ADP-forming) | ATP_C10H13N5O13P3 + L-Alanine_C3H7NO2 + UDP-N-acetylmuramate_C20H28N3O19P2 → ADP_C10H13N5O10P2 + Orthophosphate_HO4P + H+_H + UDP-N-acetylmuramoyl-L-alanine_C23H33N4O20P2 | cytosol | 6.3.2.8 | peg.2982 | -
R_AMPAH: Thiamin hydrolase | H2O_H2O + Thiamin_C12H17N4OS ⇌ H+_H + 4-Amino-5-hydroxymethyl-2-methylpyrimidine_C6H9N3O + 5-(2-Hydroxyethyl)-4-methylthiazole_C6H9NOS | cytosol | 3.5.99.2 | peg.1166 | -
R_IPMD: 3-Isopropylmalate:NAD+ oxidoreductase | NAD+_C21H26N7O14P2 + (2R,3S)-3-Isopropylmalate_C7H10O5 ⇌ NADH_C21H27N7O14P2 + H+_H + (2S)-2-Isopropyl-3-oxosuccinate_C7H8O5 | cytosol | 1.1.1.85 | peg.2830 | -
I3OXD_m: 2-Oxo-4-methyl-3-carboxypentanoate decarboxylation | H+_H + (2S)-2-Isopropyl-3-oxosuccinate_C7H8O5 → CO2_CO2 + 4-Methyl-2-oxopentanoate_C6H9O3 | cytosol | - | none (spontaneous) | -
GLY3Pt2: glycerol-3-phosphate transport in via proton symport | H+_H [extracellular] + sn-Glycerol 3-phosphate [extracellular] ⇌ H+_H [cytosol] + sn-Glycerol 3-phosphate [cytosol] | several | - | peg.215 | -
gpdda2_1: sn-Glycero-3-phosphoethanolamine glycerophosphohydrolase | H2O_H2O + sn-glycero-3-Phosphoethanolamine_C5H14NO6P ⇌ sn-Glycerol 3-phosphate + Ethanolamine_C2H8NO | cytosol | 3.1.4.2 | peg.962 or peg.214 or peg.2422 | -
R_ETHAAL: Ethanolamine ammonia-lyase | Ethanolamine_C2H8NO → NH3_H4N + Acetaldehyde_C2H4O | cytosol | 4.3.1.7 | GROWMATCH | -
rxn00542: (S)-Lactate acetaldehyde-lyase | (S)-Lactate_C3H5O3 ⇌ Formate_CHO2 + Acetaldehyde_C2H4O | cytosol | 4.1.2.36 | GROWMATCH | -
R_FMETDF: N-Formyl-L-methionine amidohydrolase | H2O_H2O + N-Formyl-L-methionine_C6H10NO3S ⇌ Formate_CHO2 + L-Methionine_C5H11NO2S | cytosol | 3.5.1.31 | peg.1574 or peg.1458 | -
fdh: Formate:NAD+ oxidoreductase | NAD+_C21H26N7O14P2 + Formate_CHO2 → NADH_C21H27N7O14P2 + CO2_CO2 | cytosol | 1.2.1.2 | peg.3678 | -
ALDD31: aldehyde dehydrogenase (aminoacetaldehyde, NAD) | H2O_H2O + NAD+_C21H26N7O14P2 + Aminoacetaldehyde_C2H6NO ⇌ NADH_C21H27N7O14P2 + Glycine_C2H5NO2 + 2 H+_H | cytosol | - | peg.1936 or peg.3888 or peg.3991 or peg.735 or peg.3801 | -
rxn03094: Glycodeoxycholate amidohydrolase | H2O_H2O + Glycodeoxycholate ⇌ Glycine_C2H5NO2 + 3alpha,12alpha-Dihydroxy-5beta-cholanate_C24H39O4 | cytosol | 3.5.1.24 | peg.3959 | -
GLYNA1tm: glycine reversible transport via sodium symport | Glycine_C2H5NO2 [extracellular] + Sodium_Na [extracellular] ⇌ Glycine_C2H5NO2 [cytosol] + Sodium_Na [cytosol] | several | - | peg.775 | -
R_GLYt2m: glycine transport in/out via proton symport | Glycine_C2H5NO2 [extracellular] + H+_H [extracellular] ⇌ Glycine_C2H5NO2 [cytosol] + H+_H [cytosol] | several | - | peg.562 or peg.2712 | -
pprglh: 5-Phospho-D-ribosylamine:glycine ligase (ADP-forming) | ATP_C10H13N5O13P3 + Glycine_C2H5NO2 + 5-Phosphoribosylamine_C5H12NO7P → ADP_C10H13N5O10P2 + Orthophosphate_HO4P + H+_H + 5'-Phosphoribosylglycinamide_C7H15N2O8P | cytosol | 6.3.4.13 | peg.654 | -
INSTt2r: inositol transport in via proton symport | H+_H [extracellular] + myo-Inositol_C6H12O6 [extracellular] ⇌ H+_H [cytosol] + myo-Inositol_C6H12O6 [cytosol] | several | - | peg.3976 or peg.623 or peg.3986 | -
2pglyct6: 2-Phosphoglycolate transport in/out via proton symport | H+_H [extracellular] + 2-Phosphoglycolate_C2H3O6P [extracellular] ⇌ H+_H [cytosol] + 2-Phosphoglycolate_C2H3O6P [cytosol] | several | - | BIOLOGIN or OPEN or PROBLEM | -
pglycpx: 2-Phosphoglycolate phosphohydrolase | H2O_H2O + 2-Phosphoglycolate_C2H3O6P → Orthophosphate_HO4P + H+_H + Glycolate_C2H3O3 | cytosol | 3.1.3.18 | GROWMATCH | -
GLYCTO1: (S)-2-Hydroxy-acid:oxygen 2-oxidoreductase | Oxygen_O2 + Glycolate_C2H3O3 → H2O2_H2O2 + Glyoxylate_C2HO3 | cytosol | 1.1.3.15 | peg.2871 and peg.2872 | -
URAOX: Urate:oxygen oxidoreductase | H2O_H2O + Oxygen_O2 + Urate_C5H4N4O3 ⇌ H2O2_H2O2 + 5-Hydroxyisourate_C5H4N4O4 | cytosol | 1.7.3.3 | peg.3251 | -
R_RE3352C: rxn04133 | H2O_H2O + 5-Hydroxyisourate_C5H4N4O4 → CO2_CO2 + (S)(+)-Allantoin_C4H6N4O3 | cytosol | - | none (spontaneous) | -
R_ALLTNt2rpp: allantoin transport in via proton symport | H+_H [extracellular] + (S)(+)-Allantoin_C4H6N4O3 [extracellular] ⇌ H+_H [cytosol] + (S)(+)-Allantoin_C4H6N4O3 [cytosol] | several | - | peg.3654 | -
rxn11398: meso-Tartrate transport in via proton symport | 2 H+_H [extracellular] + meso-Tartaric acid [extracellular] ⇌ 2 H+_H [cytosol] + meso-Tartaric acid [cytosol] | several | - | BIOLOGIN or OPEN or PROBLEM | -
DHPTDNR: 5,6,7,8-tetrahydropteridine:NADPH+ oxidoreductase | NADP+_C21H26N7O17P3 + Tetrahydropteridine_C6H8N4 ⇌ NADPH_C21H27N7O17P3 + H+_H + Dihydropteridine_C6H6N4 | cytosol | 1.5.1.34 | peg.783 or peg.566 or peg.548 or peg.1959 | -
MPL: Maltose:orthophosphate 1-beta-D-glucosyltransferase | Orthophosphate_HO4P + H+_H + Maltose_C12H22O11 ⇌ D-Glucose_C6H12O6 + beta-D-Glucose 1-phosphate | cytosol | 2.4.1.8 | peg.3463 | -
bg_mbdg: beta-glucosidase | H2O_H2O + beta-Methylglucoside_C7H14O6 ⇌ D-Glucose_C6H12O6 + Methanol_CH4O | cytosol | 3.2.1.21 | peg.3931 or peg.342 | -
SK_mal__L_c: alpha-D-Glucoside glucohydrolase | H2O_H2O + Maltose_C12H22O11 ⇌ 2 D-Glucose_C6H12O6 | cytosol | 3.2.1.20 | peg.3132 | -
GLCt2pp: D-glucose transport in via proton symport | D-Glucose_C6H12O6 [extracellular] + H+_H [extracellular] ⇌ D-Glucose_C6H12O6 [cytosol] + H+_H [cytosol] | several | - | peg.1052 or peg.393 | -
mltg1e: Maltodextrin glucosidase (maltotriose) | H2O_H2O + Maltotriose_C18H32O16 ⇌ D-Glucose_C6H12O6 + Maltose_C12H22O11 | cytosol | - | peg.3462 or peg.285 | -
rxn04457 | H+_H + 5-Hydroxy-2-oxo-4-ureido-2,5-dihydro-1H-imidazole-5-carboxylate_C5H5N4O5 → CO2_CO2 + (R)-Allantoin | cytosol | - | none (spontaneous) | -
hmr_7756: 2-phenylacetamide amidohydrolase | H2O_H2O + H+_H + 2-Phenylacetamide_C8H9NO ⇌ NH3_H4N + Phenyl acetate | cytosol | 3.5.1.4 | peg.1359 | -
glnsp1: Undecaprenyl-diphospho-N-acetylmuramoyl-(N-acetylglucosamine)- | ATP_C10H13N5O13P3 + NH3_H4N + Undecaprenyl-diphospho-N-acetylmuramoyl-(N-acetylglucosamine)-L- alanyl-D-glutamyl-L-lysyl-D-alanyl-D-alanine → ADP_C10H13N5O10P2 + Orthophosphate_HO4P + H+_H + Undecaprenyl-diphospho-N-acetylmuramoyl-(N-acetylglucosamine)-L- alanyl-D-glutaminyl-L-lysyl-D-alanyl-D-alanine | cytosol | 6.3.1.2 | peg.1750 | -
trpt2r: L-tryptophan transport in via proton symport | L-Tryptophan_C11H12N2O2 [extracellular] + H+_H [extracellular] ⇌ L-Tryptophan_C11H12N2O2 [cytosol] + H+_H [cytosol] | several | - | peg.1001 | -
R_GUAD: Guanine aminohydrolase | H2O_H2O + H+_H + Guanine_C5H5N5O → NH3_H4N + Xanthine_C5H4N4O2 | cytosol | 3.5.4.3 | peg.1319 | -
rxn03842: Ureidoglycine aminohydrolase | H2O_H2O + Ureidoglycine_C3H7N3O3 ⇌ NH3_H4N + (-)-Ureidoglycolate_C3H5N2O4 | cytosol | 3.5.3.9 | peg.3259 | -
R_ANS2: Chorismate pyruvate-lyase (amino-accepting) | NH3_H4N + Chorismate_C10H8O6 → H2O_H2O + Pyruvate_C3H3O3 + H+_H + Anthranilate_C7H6NO2 | cytosol | 4.1.3.27 | peg.2272 and peg.75 | -
R_ANPRT: N-(5-Phospho-D-ribosyl)anthranilate:pyrophosphate | Anthranilate_C7H6NO2 + 5-Phospho-alpha-D-ribose 1-diphosphate → Pyrophosphate_H2O7P2 + N-(5-Phospho-D-ribosyl)anthranilate_C12H14NO9P | cytosol | 2.4.2.18 | peg.2271 | -
rxn10220: isoheptadecanoyl-phosphatidate cytidylyltransferase | CTP_C9H13N3O14P3 + 1,2-diisoheptadecanoyl-sn-glycerol 3-phosphate ⇌ Pyrophosphate_H2O7P2 + CDP-1,2-diisoheptadecanoylglycerol | cytosol | 2.7.7.41 | peg.1657 | -
rxn10226: isoheptadecanoyl-CDPdiacylglycerol-serine O-phosphatidyltransferase | L-Serine_C3H7NO3 + CDP-1,2-diisoheptadecanoylglycerol → CMP_C9H13N3O8P + H+_H + Diisoheptadecanoylphosphatidylserine | cytosol | 2.7.8.8 | peg.228 | -
R_SULR: hydrogen-sulfide:NADP+ oxidoreductase | 3 NADPH_C21H27N7O17P3 + 4 H+_H + Sulfite_HO3S → 3 H2O_H2O + 3 NADP+_C21H26N7O17P3 + Hydrogen sulfide | cytosol | 1.8.1.2 | peg.3349 and peg.3350 | -
R_r0940: h2s transport (diffusion) | Hydrogen sulfide [extracellular] ⇌ Hydrogen sulfide [cytosol] | several | - | GROWMATCH | -
R_MSO3abc: methanesulfonate transport via ABC system | H2O_H2O [cytosol] + ATP_C10H13N5O13P3 [cytosol] + Methanesulfonic acid [extracellular] → ADP_C10H13N5O10P2 [cytosol] + Orthophosphate_HO4P [cytosol] + H+_H [cytosol] + Methanesulfonic acid [cytosol] | several | - | peg.882 and peg.883 and peg.884 | -
no3t2pp: nitrate transport in via proton symport | H+_H [extracellular] + Nitrate_NO3 [extracellular] ⇌ H+_H [cytosol] + Nitrate_NO3 [cytosol] | several | - | peg.334 or peg.3739 | -
rxn10331: isopentadecanoyl-lysylphosphatidylglycerol synthesis | ATP_C10H13N5O13P3 + L-Lysine_C6H15N2O2 + H+_H + Diisopentadecanoylphosphatidylglycerol → Pyrophosphate_H2O7P2 + AMP_C10H13N5O7P + Isopentadecanoyllysylphophatidylglycerol | cytosol | - | MANUAL or OPEN or PROBLEM | -
cms: CTP: 2-C-Methyl-D-erythritol 4-phosphate cytidylyltransferase | CTP_C9H13N3O14P3 + 2-C-Methyl-D-erythritol 4-phosphate ⇌ Pyrophosphate_H2O7P2 + 4-(Cytidine 5'-diphospho)-2-C-methyl-D-erythritol | cytosol | 2.7.7.60 | peg.90 | -
gmpt6: GMP transport via proton symport | H+_H [extracellular] + GMP_C10H13N5O8P [extracellular] ⇌ H+_H [cytosol] + GMP_C10H13N5O8P [cytosol] | several | - | BIOLOGIN or OPEN or PROBLEM | -
NTD9pp: Guanosine 5'-monophosphate phosphohydrolase | H2O_H2O + GMP_C10H13N5O8P → Orthophosphate_HO4P + H+_H + Guanosine_C10H13N5O5 | cytosol | 3.1.3.5 | peg.784 or peg.733 | -
rxn05399: 11-methyl-trans-dodec-2-enoyl-ACP:NADP+ oxidoreductase (A-specific) | NADPH_C21H27N7O17P3 + H+_H + 11-methyl-trans-dodec-2-enoyl-ACP → NADP+_C21H26N7O17P3 + 11-methyl-dodecanoyl-ACP | cytosol | 1.3.1.0 | peg.864 | -
me_x~: (S)-Malate:NADP+ oxidoreductase(oxaloacetate-decarboxylating) | NADP+_C21H26N7O17P3 + (S)-Malate_C4H4O5 → NADPH_C21H27N7O17P3 + CO2_CO2 + Pyruvate_C3H3O3 | cytosol | 1.1.1.38 | peg.2925 | -
rxn05266: AMMQT7 | NADPH_C21H27N7O17P3 + S-Adenosyl-L-methionine_C15H23N6O5S + 2dmmq7 → NADP+_C21H26N7O17P3 + S-Adenosyl-L-homocysteine_C14H20N6O5S + mql7 | cytosol | - | peg.2279 | -
TRDRm: TRDR | NADPH_C21H27N7O17P3 + H+_H + trdox_C6H7NO2R2S2 ⇌ NADP+_C21H26N7O17P3 + trdrd_C6H9NO2R2S2 | cytosol | 1.8.1.9 | peg.3217 and peg.3485 | -
HPYRRy: D-Glycerate:NADP+ 2-oxidoreductase | NADP+_C21H26N7O17P3 + D-Glycerate_C3H5O4 ⇌ NADPH_C21H27N7O17P3 + H+_H + Hydroxypyruvate_C3H3O4 | cytosol | 1.1.1.79 | peg.1860 | -
nat3_1: Proton sodium antiport | H+_H [cytosol] + Sodium_Na [extracellular] ⇌ H+_H [extracellular] + Sodium_Na [cytosol] | several | - | peg.3163 and peg.3164 and peg.3165 and peg.3166 and peg.3167 and peg.3168 and peg.3169 | -
R_MNt2pp: manganese transport in via proton symport | Manganese_Mn [extracellular] + H+_H [extracellular] → Manganese_Mn [cytosol] + H+_H [cytosol] | several | - | peg.436 | -
URAt2r: Uracil ion-coupled transport | H+_H [extracellular] + Uracil_C4H4N2O2 [extracellular] ⇌ H+_H [cytosol] + Uracil_C4H4N2O2 [cytosol] | several | - | peg.1550 or peg.3654 or peg.637 or peg.3002 | -
R_3AMBAt2: 3-aminobutyrate transport in via proton symport | H+_H [extracellular] + 3-aminobutanoic acid [extracellular] ⇌ H+_H [cytosol] + 3-aminobutanoic acid [cytosol] | several | - | peg.631 | -
rxn11400: 2',3'-Cyclic AMP transport in via proton symport | H+_H [extracellular] + 2',3'-Cyclic AMP [extracellular] ⇌ H+_H [cytosol] + 2',3'-Cyclic AMP [cytosol] | several | - | BIOLOGIN or OPEN or PROBLEM | -
23CN2P1: 2',3'-Cyclic AMP 3'-nucleotidohydrolase | H2O_H2O + 2',3'-Cyclic AMP → 3'-AMP_C10H13N5O7P | cytosol | 3.1.4.16 | peg.784 | -
dadnt2: DADNt2 | H+_H [extracellular] + Deoxyadenosine_C10H13N5O3 [extracellular] ⇌ H+_H [cytosol] + Deoxyadenosine_C10H13N5O3 [cytosol] | several | - | peg.3876 or peg.3654 | -
rxn05403: 13-methyl-trans-tetra-dec-2-enoyl-ACP:NADP+ oxidoreductase (A-specific) | NADPH_C21H27N7O17P3 + H+_H + 13-methyl-trans-tetra-dec-2-enoyl-ACP → NADP+_C21H26N7O17P3 + 13-methyl-tetra-decanoyl-ACP | cytosol | 1.3.1.0 | peg.864 | -
dhdpry: 2,3,4,5-Tetrahydrodipicolinate:NADP+ oxidoreductase | NADP+_C21H26N7O17P3 + 2,3,4,5-Tetrahydrodipicolinate_C7H7NO4 ⇌ NADPH_C21H27N7O17P3 + H+_H + L-2,3-Dihydrodipicolinate_C7H5NO4 | cytosol | 1.3.1.26 | peg.2253 | -
abutdm: 4-aminobutanal:NAD+ 1-oxidoreductase | H2O_H2O + NAD+_C21H26N7O14P2 + 4-Aminobutanal_C4H10NO ⇌ NADH_C21H27N7O14P2 + 2 H+_H + 4-Aminobutanoate_C4H9NO2 | cytosol | 1.2.1.3 | peg.735 or peg.3801 or peg.3991 or peg.3888 or peg.1936 | -
GABAt2: 4-aminobutyrate transport in via proton symport | H+_H [extracellular] + 4-Aminobutanoate_C4H9NO2 [extracellular] ⇌ H+_H [cytosol] + 4-Aminobutanoate_C4H9NO2 [cytosol] | several | - | peg.631 | -
rxn10327: stearoyl-lysylphosphatidylglycerol synthesis | ATP_C10H13N5O13P3 + L-Lysine_C6H15N2O2 + H+_H + Phosphatidylglycerol dioctadecanoyl → Pyrophosphate_H2O7P2 + AMP_C10H13N5O7P + Stearoyllysylphophatidylglycerol | cytosol | - | MANUAL or OPEN or PROBLEM | -
rxn05409: 2-methylpropionyl-ACP:malonyl-[acyl-carrier-protein] C-acyltransferase (decarboxylating) | H+_H + Malonyl-[acyl-carrier protein] + isobutyryl-ACP → CO2_CO2 + Acyl-carrier protein + 4-methyl-3-oxo-pentanoyl-ACP | cytosol | 2.3.1.0 | (peg.1134 and peg.1135) or (peg.1017 and peg.1135) | -
rxn05420: 8-methyl-trans-non-2-enoyl-ACP:NADP+ oxidoreductase (A-specific) | NADPH_C21H27N7O17P3 + H+_H + 8-methyl-trans-non-2-enoyl-ACP → NADP+_C21H26N7O17P3 + 8-methyl-nonanoyl-ACP | cytosol | 1.3.1.0 | peg.864 | -
r0202~: sn-Glycerol-3-phosphate:NADP+ 2-oxidoreductase | NADP+_C21H26N7O17P3 + sn-Glycerol 3-phosphate ⇌ NADPH_C21H27N7O17P3 + H+_H + Glycerone phosphate | cytosol | 1.1.1.94 | peg.2287 | -
rxn01176: 5-Dehydro-2-deoxy-D-glyconate-6-phosphate | 6-Phospho-5-dehydro-2-deoxy-D-gluconate_C6H9O9P ⇌ Glycerone phosphate + 3-Oxopropanoate_C3H3O3 | cytosol | 4.1.2.29 | peg.3972 | -
rmpa: L-Rhamnulose-1-phosphate lactaldehyde-lyase | L-Rhamnulose 1-phosphate ⇌ Glycerone phosphate + (S)-Lactaldehyde_C3H6O2 | cytosol | 4.1.2.19 | peg.3125 | -
ACACt2pp~: acetoacetate transport via proton symport | H+_H [extracellular] + Acetoacetate_C4H5O3 [extracellular] ⇌ H+_H [cytosol] + Acetoacetate_C4H5O3 [cytosol] | several | - | BIOLOGIN or OPEN or PROBLEM | -
hmglr: (S)-3-Hydroxy-3-methylglutaryl-CoA acetoacetate-lyase | (S)-3-Hydroxy-3-methylglutaryl-CoA_C27H40N7O20P3S ⇌ Acetyl-CoA_C23H35N7O17P3S + Acetoacetate_C4H5O3 | cytosol | 4.1.3.4 | peg.1826 | -
SPMDAT1: Spermidine acetyltransferase | Acetyl-CoA_C23H35N7O17P3S + Spermidine_C7H22N3 → CoA_C21H33N7O16P3S + H+_H + N1-Acetylspermidine_C9H23N3O | cytosol | 2.3.1.57 | peg.2662 | -
2S6HCC: isochorismate:2-oxoglutarate:cyclodienyltransferase(decarboxylating, | 2-Oxoglutarate_C5H4O5 + H+_H + Isochorismate_C10H8O6 → CO2_CO2 + Pyruvate_C3H3O3 + 2-Succinyl-6-hydroxy-2,4-cyclohexadiene-1-carboxylate_C11H10O6 | cytosol | 2.5.1.64 | peg.3085 | -
R_SUCBZS_h: O-succinylbenzoate-CoA synthase | 2-Succinyl-6-hydroxy-2,4-cyclohexadiene-1-carboxylate_C11H10O6 → H2O_H2O + 2-Succinylbenzoate_C11H8O5 | cytosol | 4.2.1.- | peg.3081 | -
FE2abcpp: iron (II) transport via ABC system | H2O_H2O [cytosol] + ATP_C10H13N5O13P3 [cytosol] + Fe2+_Fe [extracellular] → ADP_C10H13N5O10P2 [cytosol] + Orthophosphate_HO4P [cytosol] + H+_H [cytosol] + Fe2+_Fe [cytosol] | several | - | (peg.161 and peg.162 and peg.163) or (peg.381 and peg.382 and peg.383 and peg.384) | -
rxn05356: Decanoyl-[acyl-carrier protein]:malonyl-CoA | NADPH_C21H27N7O17P3 + H+_H + trans-Dec-2-enoyl-[acp]_C21H37N2O8PRS → NADP+_C21H26N7O17P3 + Decanoyl-[acp]_C21H39N2O8PRS | cytosol | 1.3.1.10 | peg.864 | -
rxn05393: 9-methyl-3-oxo-decanoyl-ACP:NADP+ oxidoreductase | NADPH_C21H27N7O17P3 + H+_H + 9-methyl-3-oxo-decanoyl-ACP ⇌ NADP+_C21H26N7O17P3 + 9-methyl-3-hydroxy-decanoyl-ACP | cytosol | 1.1.1.0 | peg.1593 | -
rxn05394: 9-methyl-3-hydroxy-decanoyl-ACP hydro-lyase | 9-methyl-3-hydroxy-decanoyl-ACP ⇌ H2O_H2O + 9-methyl-trans-dec-2-enoyl-ACP | cytosol | 4.2.1.0 | peg.3644 | -
rxn05395: 9-methyl-trans-dec-2-enoyl-ACP:NADP+ oxidoreductase (A-specific) | NADPH_C21H27N7O17P3 + H+_H + 9-methyl-trans-dec-2-enoyl-ACP → NADP+_C21H26N7O17P3 + 9-methyl-decanoyl-ACP | cytosol | 1.3.1.0 | peg.864 | -
dxprii: 1-Deoxy-D-xylulose-5-phosphate isomeroreductase | NADP+_C21H26N7O17P3 + 2-C-Methyl-D-erythritol 4-phosphate ⇌ NADPH_C21H27N7O17P3 + H+_H + 1-Deoxy-D-xylulose 5-phosphate | cytosol | 1.1.1.267 | peg.1658 | -
MANt2: D-mannose transport in via proton symport | H+_H [extracellular] + D-Mannose_C6H12O6 [extracellular] ⇌ H+_H [cytosol] + D-Mannose_C6H12O6 [cytosol] | several | - | peg.1052 | -
R_XTSNt2: Xanthosine transport via proton symport | H+_H [extracellular] + Xanthosine_C10H12N4O6 [extracellular] ⇌ H+_H [cytosol] + Xanthosine_C10H12N4O6 [cytosol] | several | - | peg.3876 or peg.3654 | -
rxn05351: Tetradecanoyl-[acyl-carrier protein]:malonyl-CoA | NADPH_C21H27N7O17P3 + H+_H + trans-Tetradec-2-enoyl-[acp]_C25H45N2O8PRS → NADP+_C21H26N7O17P3 + Tetradecanoyl-[acp]_C25H47N2O8PRS | cytosol | 1.3.1.10 | peg.864 | -
rxn05085: D-glucitol:NADP+ oxidoreductase | NADP+_C21H26N7O17P3 + D-Sorbitol_C6H14O6 ⇌ NADPH_C21H27N7O17P3 + H+_H + L-Sorbose_C6H12O6 | cytosol | 1.1.1.289 | GROWMATCH | -
rxn04724: salicylate,NADH:oxygen oxidoreductase | NADH_C21H27N7O14P2 + Oxygen_O2 + 2 H+_H + 3-Methylsalicylate → H2O_H2O + NAD+_C21H26N7O14P2 + CO2_CO2 + 2,3-Dihydroxytoluene_C7H8O2 | cytosol | 1.14.13.1 | peg.723 | -
R_r0721: (S)-3-Hydroxytetradecanoyl-CoA hydro-lyase | (S)-3-Hydroxytetradecanoyl-CoA_C35H59N7O18P3S ⇌ H2O_H2O + trans-Tetradec-2-enoyl-CoA_C35H57N7O17P3S | cytosol | 4.2.1.17 | peg.1719 or peg.2857 | -
rxn10241: isopentadecanoyl-phosphatidic acid phosphatase | H2O_H2O + 1,2-diisopentadecanoyl-sn-glycerol 3-phosphate → Orthophosphate_HO4P + H+_H + 1,2-Diisopentadecanoyl-sn-glycerol | cytosol | 3.1.3.4 | peg.2534 | -
ntrir2xm: ammonium-hydroxide:NADP+ oxidoreductase | 3 NADH_C21H27N7O14P2 + 5 H+_H + Nitrite_NO2 → 2 H2O_H2O + 3 NAD+_C21H26N7O14P2 + NH3_H4N | cytosol | 1.7.1.4 | peg.330 and peg.331 and peg.332 and peg.333 | -
R_r0093: UDPglucose pyrophosphohydrolase | H2O_H2O + UDP-glucose_C15H22N2O17P2 → D-Glucose 1-phosphate + UMP_C9H12N2O9P | cytosol | 3.6.1.8 | peg.3243 | -
DATUP: dATP:uridine 5'-phosphotransferase | dATP_C10H13N5O12P3 + Uridine_C9H12N2O6 ⇌ UMP_C9H12N2O9P + dADP_C10H13N5O9P2 | cytosol | 2.7.1.48 | peg.2736 | -
acgamt: UDP-N-acetylglucosamine:undecaprenylphosphate N-acetylglucosamine -1-phosphate transferase | UDP-N-acetyl-D-glucosamine_C17H25N3O17P2 + Undecaprenyl phosphate ⇌ UMP_C9H12N2O9P + N-Acetyl-D-glucosaminyldiphosphoundecaprenol_C63H103NO12P2 | cytosol | - | peg.3559 | -
R_URIK2_1: GTP:uridine 5'-phosphotransferase | GTP_C10H13N5O14P3 + Uridine_C9H12N2O6 ⇌ GDP_C10H13N5O11P2 + UMP_C9H12N2O9P | cytosol | 2.7.1.48 | peg.2736 | -
PHYT3: myo-Inositol-hexakisphosphate 3-phosphohydrolase | H2O_H2O + myo-Inositol hexakisphosphate → Orthophosphate_HO4P + H+_H + D-myo-Inositol 1,2,4,5,6-pentakisphosphate | cytosol | 3.1.3.8 | peg.1984 | -
rxn05327: Decanoyl-[acyl-carrier protein]:malonyl-CoA | NADH_C21H27N7O14P2 + H+_H + trans-Dec-2-enoyl-[acp]_C21H37N2O8PRS → NAD+_C21H26N7O14P2 + Decanoyl-[acp]_C21H39N2O8PRS | cytosol | 1.3.1.9 | peg.1173 or peg.2682 | -
rxn05267: DHNAOT7 | NAD+_C21H26N7O14P2 + 1,4-Dihydroxy-2-naphthoate_C11H7O4 + all-trans-Heptaprenyl diphosphate → NADH_C21H27N7O14P2 + CO2_CO2 + Pyrophosphate_H2O7P2 + 2dmmq7 | cytosol | - | peg.3854 | -
R_SALCOD: salicylate,NADH:oxygen oxidoreductase (1-hydroxylating, | NADH_C21H27N7O14P2 + Oxygen_O2 + 2 H+_H + Salicylate_C7H5O3 → H2O_H2O + NAD+_C21H26N7O14P2 + CO2_CO2 + Catechol_C6H6O2 | cytosol | 1.14.13.1 | peg.723 | -
nphsb: rxn05023 | H2O_H2O + 1,4-Dihydroxy-2-naphthoyl-CoA_C32H39N7O19P3S → CoA_C21H33N7O16P3S + H+_H + 1,4-Dihydroxy-2-naphthoate_C11H7O4 | cytosol | 3.1.2.- | peg.3145 or peg.3084 | -
ppndh: Prephenate hydro-lyase (decarboxylating) | H+_H + Prephenate_C10H8O6 → H2O_H2O + CO2_CO2 + Phenylpyruvate_C9H7O3 | cytosol | 4.2.1.51 | peg.2793 | -
rxn00950: Cystathionine L-homocysteine-lyase (deaminating) | H2O_H2O + Cystathionine → NH3_H4N + Pyruvate_C3H3O3 + L-Homocysteine_C4H9NO2S | cytosol | 4.4.1.8 | peg.1189 | -
METS: 5-Methyltetrahydrofolate:L-homocysteine S-methyltransferase | L-Homocysteine_C4H9NO2S + 5-Methyltetrahydrofolate_C20H23N7O6 ⇌ L-Methionine_C5H11NO2S + Tetrahydrofolate_C19H21N7O6 | cytosol | 2.1.1.13 | peg.1320 or (peg.3900 and peg.3901) | -
METSR_R1: L-methionine R-oxide reductase (trdrd) | trdrd_C6H9NO2R2S2 + L-methionine R-oxide ⇌ H2O_H2O + L-Methionine_C5H11NO2S + trdox_C6H7NO2R2S2 | cytosol | - | peg.2174 | -
R_3HAD140_1: (3R)-3-Hydroxypalmitoyl-[acyl-carrier-protein] hydro-lyase | (3R)-3-Hydroxytetradecanoyl-[acyl-carrier protein] ⇌ H2O_H2O + trans-Tetradec-2-enoyl-[acp]_C25H45N2O8PRS | cytosol | 2.3.1.85 | peg.3644 | -
mi1pp_1: myo-Inositol 1-phosphate phosphahydrolase | H2O_H2O + Inositol 1-phosphate → Orthophosphate_HO4P + H+_H + myo-Inositol_C6H12O6 | cytosol | 3.1.3.25 | peg.1469 | -
chort2: chorismate transport in/out via proton symport | H+_H [extracellular] + Chorismate_C10H8O6 [extracellular] ⇌ H+_H [cytosol] + Chorismate_C10H8O6 [cytosol] | several | - | MANUAL or OPEN or PROBLEM | -
R_ATNS: Chorismate pyruvate-lyase (amino-accepting) | L-Glutamine_C5H10N2O3 + Chorismate_C10H8O6 → Pyruvate_C3H3O3 + L-Glutamate_C5H8NO4 + H+_H + Anthranilate_C7H6NO2 | cytosol | 4.1.3.27 | peg.75 and peg.2272 | -
R_LALGP: L-alanyl-gamma-L-glutamate peptidase | H2O_H2O + L-alanine-L-glutamate_C8H13N2O5 ⇌ L-Glutamate_C5H8NO4 + L-Alanine_C3H7NO2 | cytosol | 3.4.13.18 | peg.282 | -
ALAR: L-Alanine racemase | L-Alanine_C3H7NO2 ⇌ D-Alanine_C3H7NO2 | cytosol | 5.1.1.1 | peg.464 | -
rxn10322: isopentadecanoyl-lipoteichoic acid synthesis (n=24), unlinked, D-alanine substituted | 24 ATP_C10H13N5O13P3 + 24 D-Alanine_C3H7NO2 + Isopentadecanoyllipoteichoic acid (n=24), linked, unsubstituted → 24 Pyrophosphate_H2O7P2 + 24 AMP_C10H13N5O7P + Isopentadecanoyllipoteichoic acid (n=24), linked, D-alanine substituted | cytosol | - | peg.3558 | -
rxn10316: palmitoyl-lipoteichoic acid synthesis (n=24), unlinked, D-alanine substituted | 24 ATP_C10H13N5O13P3 + 24 D-Alanine_C3H7NO2 + Palmitoyllipoteichoic acid (n=24), linked, unsubstituted → 24 Pyrophosphate_H2O7P2 + 24 AMP_C10H13N5O7P + Palmitoyllipoteichoic acid (n=24), linked, D-alanine substituted | cytosol | - | peg.3558 | -
rxn10324: isohexadecanoyl-lipoteichoic acid synthesis (n=24), unlinked, D-alanine substituted | 24 ATP_C10H13N5O13P3 + 24 D-Alanine_C3H7NO2 + Isohexadecanoyllipoteichoic acid (n=24), linked, unsubstituted → 24 Pyrophosphate_H2O7P2 + 24 AMP_C10H13N5O7P + Isohexadecanoyllipoteichoic acid (n=24), linked, D-alanine substituted | cytosol | - | peg.3558 | -
rxn10320: anteisoheptadecanoyl-lipoteichoic acid synthesis (n=24), unlinked, D-alanine substituted | 24 ATP_C10H13N5O13P3 + 24 D-Alanine_C3H7NO2 + Anteisoheptadecanoyllipoteichoic acid (n=24), linked, unsubstituted → 24 Pyrophosphate_H2O7P2 + 24 AMP_C10H13N5O7P + Anteisoheptadecanoyllipoteichoic acid (n=24), linked, D-alanine substituted | cytosol | - | peg.3558 | -
rxn10319: isoheptadecanoyl-lipoteichoic acid synthesis (n=24), unlinked, D-alanine substituted | 24 ATP_C10H13N5O13P3 + 24 D-Alanine_C3H7NO2 + Isoheptadecanoyllipoteichoic acid (n=24), linked, unsubstituted → 24 Pyrophosphate_H2O7P2 + 24 AMP_C10H13N5O7P + Isoheptadecanoyllipoteichoic acid (n=24), linked, D-alanine substituted | cytosol | - | peg.3558 | -
rxn10317: myristoyl-lipoteichoic acid synthesis (n=24), unlinked, D-alanine substituted | 24 ATP_C10H13N5O13P3 + 24 D-Alanine_C3H7NO2 + Myristoyllipoteichoic acid (n=24), linked, unsubstituted → 24 Pyrophosphate_H2O7P2 + 24 AMP_C10H13N5O7P + 2 H+_H + Myristoyllipoteichoic acid (n=24), linked, D-alanine substituted | cytosol | - | peg.3558 | -
3hpaox: 3-Hydroxyphenylacetate,NADH:oxygen oxidoreductase (3-hydroxylating) | NADH_C21H27N7O14P2 + Oxygen_O2 + H+_H + 3-Hydroxyphenylacetate_C8H7O3 → H2O_H2O + NAD+_C21H26N7O14P2 + 3,4-Dihydroxyphenylacetate_C8H7O4 | cytosol | 1.14.13.3 | peg.1865 | -
R_ISTNTabc: Isethionate transport via ABC system | H2O_H2O [cytosol] + ATP_C10H13N5O13P3 [cytosol] + 2-Hydroxyethanesulfonate_C2H5O4S [extracellular] → ADP_C10H13N5O10P2 [cytosol] + Orthophosphate_HO4P [cytosol] + H+_H [cytosol] + 2-Hydroxyethanesulfonate_C2H5O4S [cytosol] | several | - | peg.882 and peg.883 and peg.884 | -
rxn05450: 14-methyl-trans-pentadec-2-enoyl-ACP:NAD+ oxidoreductase (A-specific) | NADH_C21H27N7O14P2 + H+_H + 14-methyl-trans-pentadec-2-enoyl-ACP → NAD+_C21H26N7O14P2 + 14-methyl-pentadecanoyl-ACP | cytosol | 1.3.1.0 | peg.1173 or peg.2682 | -
LLDHh: (S)-Lactate:NAD+ oxidoreductase | NAD+_C21H26N7O14P2 + (S)-Lactate_C3H5O3 ⇌ NADH_C21H27N7O14P2 + Pyruvate_C3H3O3 + H+_H | cytosol | 1.1.1.27 | peg.306 | -
R_NNDPRm: Nicotinate-nucleotide:pyrophosphate phosphoribosyltransferase | 2 H+_H + 5-Phospho-alpha-D-ribose 1-diphosphate + Pyridine-2,3-dicarboxylate_C7H3NO4 → CO2_CO2 + Pyrophosphate_H2O7P2 + Nicotinate D-ribonucleotide | cytosol | 2.4.2.19 | peg.2789 | -
nt5c: Nicotinate D-ribonucleotide phosphohydrolase | H2O_H2O + Nicotinate D-ribonucleotide → Orthophosphate_HO4P + H+_H + Nicotinate D-ribonucleoside | cytosol | 3.1.3.5 | peg.784 or peg.733 | -
dextrint2: Dextrin transport in via proton symport | H+_H [extracellular] + Dextrin_C36H62O31 [extracellular] ⇌ H+_H [cytosol] + Dextrin_C36H62O31 [cytosol] | several | - | BIOLOGIN or OPEN or PROBLEM | -
rxn09989: Maltodextrin glucosidase (dextrin) | 5 H2O_H2O + Dextrin_C36H62O31 → 6 D-Glucose_C6H12O6 | cytosol | - | peg.3462 | -
guat2r: Guanine ion-coupled transport | H+_H [extracellular] + Guanine_C5H5N5O [extracellular] ⇌ H+_H [cytosol] + Guanine_C5H5N5O [cytosol] | several | - | peg.3876 or peg.3654 | -
GPAR_c: GMP:pyrophosphate phosphoribosyltransferase | 5-Phospho-alpha-D-ribose 1-diphosphate + Guanine_C5H5N5O → Pyrophosphate_H2O7P2 + GMP_C10H13N5O8P | cytosol | 2.4.2.7 | peg.68 | -
PUNP3_c: guanosine:orthophosphate ribosyltransferase | Guanine_C5H5N5O + alpha-D-Ribose 1-phosphate → Orthophosphate_HO4P + H+_H + Guanosine_C10H13N5O5 | cytosol | 2.4.2.1 | peg.2354 or peg.1967 | -
rxn05355: Dodecanoyl-[acyl-carrier protein]: malonyl-CoA | NADPH_C21H27N7O17P3 + H+_H + trans-Dodec-2-enoyl-[acp]_C23H41N2O8PRS → NADP+_C21H26N7O17P3 + Dodecanoyl-[acyl-carrier protein] | cytosol | 1.3.1.10 | peg.864 | -
R_NPHSa: rxn05024 | H+_H + 2-Succinylbenzoyl-CoA_C32H40N7O20P3S → H2O_H2O + 1,4-Dihydroxy-2-naphthoyl-CoA_C32H39N7O19P3S | cytosol | 4.1.3.36 | peg.3083 | -
rxn09065: Phosphatidate phosphatase (n-C16:0) | H2O_H2O + 1,2-dihexadecanoyl-sn-glycerol 3-phosphate → Orthophosphate_HO4P + H+_H + 1,2-Diacyl-sn-glycerol dihexadecanoyl | cytosol | 3.1.3.4 | peg.2534 | -
GLYAR: D-Glyceraldehyde:NAD+ oxidoreductase | H2O_H2O + NAD+_C21H26N7O14P2 + D-Glyceraldehyde_C3H6O3 ⇌ NADH_C21H27N7O14P2 + 2 H+_H + D-Glycerate_C3H5O4 | cytosol | 1.2.1.3 | peg.735 or peg.3801 or peg.1936 or peg.3888 or peg.3991 | -
CRO4t3pp: chromate transport out via proton antiport | H+_H [cytosol] + chromate_H2O4Cr [extracellular] → H+_H [extracellular] + chromate_H2O4Cr [cytosol] | several | - | peg.3619 or peg.3620 | -
CITRt2r: L-Citrulline transport in via proton symport | H+_H [extracellular] + L-Citrulline_C6H13N3O3 [extracellular] → H+_H [cytosol] + L-Citrulline_C6H13N3O3 [cytosol] | several | - | BIOLOGIN or OPEN or PROBLEM | -
rxn05700: Amygdalin transport in via proton symport | H+_H [extracellular] + Amygdalin [extracellular] ⇌ H+_H [cytosol] + Amygdalin [cytosol] | several | - | BIOLOGIN or OPEN or PROBLEM | -
alcd19: Glycerol:NAD+ oxidoreductase | NAD+_C21H26N7O14P2 + Glycerol_C3H8O3 ⇌ NADH_C21H27N7O14P2 + H+_H + D-Glyceraldehyde_C3H6O3 | cytosol | 1.1.1.1 | peg.2704 or peg.1847 or peg.1032 | -
dalat2pp: D-alanine transport in via proton symport | H+_H [extracellular] + D-Alanine_C3H7NO2 [extracellular] ⇌ H+_H [cytosol] + D-Alanine_C3H7NO2 [cytosol] | several | - | peg.562 or peg.775 or peg.2712 | -
rxn10191: D-alanine-poly(phosphoribitol) ligase | 45 ATP_C10H13N5O13P3 + 45 D-Alanine_C3H7NO2 + 45(Phosphoglyceryl)-N-Acetyl-beta-D-mannosaminyl-1,4-N-acetyl-D-glucosaminyldiphosphoundecaprenol_C206H386N2O242P47 → 45 Pyrophosphate_H2O7P2 + 45 AMP_C10H13N5O7P + Prenol-45n teichoic acid-alanine substituted | cytosol | 6.1.1.13 | peg.3855 and peg.3856 and peg.3857 and peg.3858 | -
rxn10196: Teichoic acid (D-alanine substituted) export | Prenol-45n teichoic acid-alanine substituted + Peptidoglycan polymer (n-1 subunits) ⇌ Undecaprenyl phosphate + glycerol teichoic acid (n=45), linked, D-ala substituted | cytosol | 3.6.3.40 | peg.3577 and peg.3578 | -
rxn10194: Teichoic acid (unsubstituted) export | 45(Phosphoglyceryl)-N-Acetyl-beta-D-mannosaminyl-1,4-N-acetyl-D-glucosaminyldiphosphoundecaprenol_C206H386N2O242P47 + Peptidoglycan polymer (n-1 subunits) ⇌ Undecaprenyl phosphate + glycerol teichoic acid (n=45), linked, unsubstituted | cytosol | 3.6.3.40 | peg.3577 and peg.3578 | -
R_ALAALAD: D-Ala-D-Ala dipeptidase | H2O_H2O + D-Alanyl-D-alanine_C6H12N2O3 ⇌ 2 D-Alanine_C3H7NO2 | cytosol | 3.4.13.22 | peg.1294 | -
rxn10321: isotetradecanoyl-lipoteichoic acid synthesis (n=24), unlinked, D-alanine substituted | 24 ATP_C10H13N5O13P3 + 24 D-Alanine_C3H7NO2 + Isotetradecanoyllipoteichoic acid (n=24), linked, unsubstituted → 24 Pyrophosphate_H2O7P2 + 24 AMP_C10H13N5O7P + Isotetradecanoyllipoteichoic acid (n=24), linked, D-alanine substituted | cytosol | - | peg.3558 | -
rxn10323: anteisopentadecanoyl-lipoteichoic acid synthesis (n=24), unlinked, D-alanine substituted | 24 ATP_C10H13N5O13P3 + H+_H + 24 D-Alanine_C3H7NO2 + Anteisopentadecanoyllipoteichoic acid (n=24), linked, unsubstituted → 24 Pyrophosphate_H2O7P2 + 24 AMP_C10H13N5O7P + Anteisopentadecanoyllipoteichoic acid (n=24), linked, D-alanine substituted | cytosol | - | peg.3558 | -
ALAALA: D-AlanineD-Alanine ligase (ADP-forming) | ATP_C10H13N5O13P3 + 2 D-Alanine_C3H7NO2 → ADP_C10H13N5O10P2 + Orthophosphate_HO4P + H+_H + D-Alanyl-D-alanine_C6H12N2O3 | cytosol | 6.3.2.4 | peg.456 | -
rxn03164: UDP-N-acetylmuramoyl-L-alanyl-D-glutamyl-meso-2,6- | ATP_C10H13N5O13P3 + D-Alanyl-D-alanine_C6H12N2O3 + UDP-N-acetylmuramoyl-L-alanyl-D-gamma-glutamyl-meso-2,6- diaminopimelate → ADP_C10H13N5O10P2 + Orthophosphate_HO4P + H+_H + UDP-N-acetylmuramoyl-L-alanyl-D-glutamyl-6-carboxy-L-lysyl-D-alanyl- D-alanine | cytosol | 6.3.2.10 | peg.457 | -
rxn10002: Heme D synthase | 3 Oxygen_O2 + Heme_C34H30FeN4O4 ⇌ 2 H+_H + Heme D | cytosol | - | MANUAL or OPEN or PROBLEM | -
MALt2r: L-malate transport in via proton symport | H+_H [extracellular] + (S)-Malate_C4H4O5 [extracellular] ⇌ H+_H [cytosol] + (S)-Malate_C4H4O5 [cytosol] | several | - | peg.3882 or peg.757 or peg.3711 or (peg.444 and peg.447) | -
ohcus: rxn04456 | H+_H + 5-Hydroxy-2-oxo-4-ureido-2,5-dihydro-1H-imidazole-5-carboxylate_C5H5N4O5 → CO2_CO2 + (S)(+)-Allantoin_C4H6N4O3 | cytosol | - | none (spontaneous) | -
ids2: dimethyallyl diphosphate:NADP+ oxidoreductase | NADPH_C21H27N7O17P3 + H+_H + 1-Hydroxy-2-methyl-2-butenyl 4-diphosphate → H2O_H2O + NADP+_C21H26N7O17P3 + Dimethylallyl diphosphate | cytosol | 1.17.1.2 | peg.2520 | -
ipddix: Isopentenyl-diphosphate delta3-delta2-isomerase | Isopentenyl diphosphate ⇌ Dimethylallyl diphosphate | cytosol | 5.3.3.2 | peg.2291 | -
R_GPPSh: Dimethylallyl-diphosphate:isopentenyl-diphosphate | Isopentenyl diphosphate + Dimethylallyl diphosphate → Pyrophosphate_H2O7P2 + Geranyl diphosphate | cytosol | 2.5.1.1 | peg.2432 | -
GRTT: Geranyl-diphosphate:isopentenyl-diphosphate geranyltrans-transferase | Isopentenyl diphosphate + Geranyl diphosphate → Pyrophosphate_H2O7P2 + trans,trans-Farnesyl diphosphate | cytosol | 2.5.1.1 | peg.2432 | -
R_GGPS_h: trans,trans-Farnesyl-diphosphate:isopentenyl-diphosphate | Isopentenyl diphosphate + trans,trans-Farnesyl diphosphate → Pyrophosphate_H2O7P2 + Geranylgeranyl diphosphate | cytosol | 2.5.1.29 | peg.2278 and peg.2280 | -
PHYTES: Geranylgeranyl-diphosphate:geranylgeranyl-diphosphate | 2 Geranylgeranyl diphosphate → Pyrophosphate_H2O7P2 + Prephytoene diphosphate | cytosol | 2.5.1.32 | peg.1080 | -
rxn05031: prephytoene diphosphate:geranylgeranyl-diphosphate | Prephytoene diphosphate → Pyrophosphate_H2O7P2 + Phytoene_C40H64 | cytosol | 2.5.1.32 | peg.1080 | -
rxn02945: prephytoene diphosphate:geranylgeranyl-diphosphate | Prephytoene diphosphate → Pyrophosphate_H2O7P2 + 15-cis-Phytoene | cytosol | 2.5.1.32 | peg.1080 | -